One subsystem of Lactobacillus plantarum strain D13 (Tjmoutinho/Lactobacillus), a genome-scale metabolic model of Lactiplantibacillus plantarum: 3 reactions and 1 gene.
The model file names no subsystems; reactions are grouped by the subsystem or pathway that their identifiers have in BiGG, VMH, KEGG or MetaCyc, so a group may be only a fragment of its pathway.

reaction | equation | compartment | EC | gene rule | PMID
L-Isoleucine:2-oxoglutarate aminotransferase | 2-Oxoglutarate + L-Isoleucine <-> L-Glutamate + 3MOP | cytosol | 2.6.1.42 | 1590_._594_._peg_._1206 | -
L-Valine:2-oxoglutarate aminotransferase | 2-Oxoglutarate + L-Valine <-> L-Glutamate + 3-Methyl-2-oxobutanoate | cytosol | 2.6.1.42, 2.6.1.6 | 1590_._594_._peg_._1206 | -
L-Leucine:2-oxoglutarate aminotransferase | 2-Oxoglutarate + L-Leucine <-> L-Glutamate + 4MOP | cytosol | 2.6.1.42, 2.6.1.6, 2.6.1.67 | 1590_._594_._peg_._1206 | -

Subsystem: Valine, leucine and isoleucine degradation